SRR9275142.asm1 (Gibbons-Lab/2021_microbiome_course_data): Valine, leucine, and isoleucine metabolism
Organism: an organism or community that the file does not name
20 reactions and 16 genes.
The model file names no subsystems; reactions are grouped by the subsystem or pathway that their identifiers have in BiGG, VMH, KEGG or MetaCyc, so a group may be only a fragment of its pathway.

- (S)-3-Hydroxyisobutyryl-CoA + H2O → 3-Hydroxy-2-methylpropanoate + CoA + H+ in the cytosol. 3-hydroxyisobutyryl-CoA hydrolase (EC 3.1.2.4), no gene assigned.
- 2 Isobutyryl-CoA + O2 → 2 2-Methylprop-2-enoyl-CoA + 2 H2O in the cytosol. Acyl CoA dehydrogenase  isobutyryl CoA (EC 1.3.99.2), no gene assigned.
- (R)-2,3-Dihydroxy-3-methylbutanoate → 3-Methyl-2-oxobutanoate + H2O in the cytosol. Dihydroxy-acid dehydratase (2,3-dihydroxy-3-methylbutanoate) (EC 4.2.1.9), encoded by k141_43_15.
- 3-Methyl-2-oxobutanoate + Acetyl-CoA + H2O → 3-Carboxy-3-hydroxy-4-methylpentanoate + CoA + H+ in the cytosol. 2-isopropylmalate synthase (EC 2.3.3.13), encoded by k141_38_147.
- 2-Isopropylmaleate + H2O ⇌ 3-Carboxy-3-hydroxy-4-methylpentanoate in the cytosol. 2-isopropylmalate hydratase (EC 4.2.1.33), encoded by k141_48_24 or k141_48_25 or (k141_48_24 and k141_48_25).
- 2-Oxoglutarate + L-Valine ⇌ 3-Methyl-2-oxobutanoate + L-Glutamate in the cytosol. Valine transaminase (EC 2.6.1.42, 2.6.1.6), encoded by k141_38_26.
- 3-Methyl-2-oxobutanoate + L-Alanine ⇌ Pyruvate + L-Valine in the cytosol. Valine-pyruvate aminotransferase (EC 2.6.1.66), encoded by k141_21_29 or k141_43_63.
- 2-Oxobutanoate + H+ + Pyruvate → (S)-2-Aceto-2-hydroxybutanoate + CO2 in the cytosol. 2-aceto-2-hydroxybutanoate synthase (EC 2.2.1.6), encoded by k141_22_39 or k141_22_40 or (k141_22_39 and k141_22_40).
- (S)-2-Aceto-2-hydroxybutanoate + H+ + NADPH ⇌ (R)-2,3-Dihydroxy-3-methylpentanoate + NADP+ in the cytosol. Ketol-acid reductoisomerase (2-Acetolactate) (EC 1.1.1.86), encoded by k141_38_187 or k141_38_188.
- (R)-2,3-Dihydroxy-3-methylpentanoate → (S)-3-Methyl-2-oxopentanoate + H2O in the cytosol. Dihydroxy-acid dehydratase (2,3-dihydroxy-3-methylpentanoate) (EC 4.2.1.9), encoded by k141_43_15.
- 2-Oxoglutarate + L-Isoleucine ⇌ (S)-3-Methyl-2-oxopentanoate + L-Glutamate in the cytosol. Isoleucine transaminase (EC 2.6.1.42), encoded by k141_38_26.
- 2-Oxoglutarate + L-Leucine ⇌ 4-Methyl-2-oxopentanoate + L-Glutamate in the cytosol. Leucine transaminase (EC 2.6.1.42, 2.6.1.6, 2.6.1.67), encoded by k141_38_26.
- H+ + 2 Pyruvate → (S)-2-Acetolactate + CO2 in the cytosol. Acetolactate synthase (EC 2.2.1.6), encoded by k141_22_39 or k141_22_40 or (k141_22_39 and k141_22_40).
- (R)-2,3-Dihydroxy-3-methylbutanoate + NADP+ ⇌ (S)-2-Acetolactate + H+ + NADPH in the cytosol. Ketol-acid reductoisomerase (2,3-dihydroxy-3-methylbutanoate) (EC 1.1.1.383, 1.1.1.86), encoded by k141_38_187 or k141_38_188.
- 2 methylbutyraldehyde + NADH ⇌ H+ + Isobutanol + NAD+ in the cytosol. IBHH, encoded by k141_23_26 or k141_34_47.
- 3-Carboxy-2-hydroxy-4-methylpentanoate + NAD+ → 3-Carboxy-4-methyl-2-oxopentanoate + H+ + NADH in the cytosol. 3-isopropylmalate dehydrogenase (EC 1.1.1.85), encoded by k141_10_21.
- 3-Carboxy-4-methyl-2-oxopentanoate + H+ → 4-Methyl-2-oxopentanoate + CO2 in the cytosol. 2-Oxo-4-methyl-3-carboxypentanoate decarboxylation (EC 1.1.1.85), encoded by k141_10_21 (can also be spontaneous).
- 3-Carboxy-2-hydroxy-4-methylpentanoate ⇌ 2-Isopropylmaleate + H2O in the cytosol. 3-isopropylmalate dehydratase (EC 4.2.1.33), encoded by k141_48_24 or k141_48_25 or (k141_48_24 and k141_48_25).
- L-Threonine → 2-Oxobutanoate + Ammonium in the cytosol. L-threonine deaminase (EC 4.3.1.19), encoded by k141_21_153 or k141_22_39 or k141_22_40 or k141_33_2.
- 2-Oxobutanoate + Hydroxy ethyl Thiamin diphosphate → (S)-2-Aceto-2-hydroxybutanoate + Thiamine diphosphate in the cytosol. Isoleucine biosynthesi step i, encoded by k141_22_39 or (k141_22_39 and k141_22_40).